NparisiiERTm1 (maureencarey/paradigm): Glycine, serine and threonine metabolism
Organism: an organism or community that the file does not name
4 reactions and 4 genes.
The model file names no subsystems; reactions are grouped by the subsystem or pathway that their identifiers have in BiGG, VMH, KEGG or MetaCyc, so a group may be only a fragment of its pathway.

1. 2-Oxobutanoate dehydrogenase, cytosolic
   2-Oxobutanoate + CoA + NAD+ -> CO2 + NADH + Propanoyl-CoA  (cytoplasm)
   Genes: NEPG_02056-t26_1-p1
   Rhea 33223, 33225; MetaNetX MNXR102133

2. Glycolate dehydrogenase
   Oxidized ferredoxin + Glycolate -> Reduced ferredoxin + Glyoxylate  (cytoplasm)
   Genes: NEPG_00921-t26_1-p1
   MetaNetX MNXR100075

3. Acetyl-CoA:glycine C-acetyltransferase, EC 2.3.1.37, 2.3.1.29
   Acetyl-CoA + Glycine -> L-2-Amino-3-oxobutanoate + CoA + H+  (cytoplasm)
   Genes: NEPG_00752-t26_1-p1
   Rhea 20736, 20739; KEGG R00371; MetaNetX MNXR100313

4. 5 aminolevulinate synthase, EC 2.3.1.37
   Glycine + H+ + Succinyl-CoA -> 5-Amino-4-oxopentanoate + CO2 + CoA  (cytoplasm)
   Genes: NEPG_02125-t26_1-p1
   Rhea 12924, 12922; KEGG R00830; MetaNetX MNXR95695